bin_019 (David-Lee86/min-com-choc): L-proline degradation I
Organism: an organism or community that the file does not name
3 reactions and 1 gene.

reaction | equation | compartment | EC | gene rule | PMID
RXN-14903 | an electron-transfer quinone + L-proline -> an electron-transfer quinol + H+ + (S)-1-pyrroline-5-carboxylate | cytosol | - | bin_019_contig15_450512_454465_+ | -
L-glutamate 5-semialdehyde dehydratase (spontaneous) | H+ + H2O + (S)-1-pyrroline-5-carboxylate <-> L-glutamate-5-semialdehyde | cytosol | - | - | -
L-Glutamate 5-semialdehyde:NAD+ oxidoreductase | L-glutamate-5-semialdehyde + H2O + NAD+ -> L-glutamate + NADH + 2 H+ | cytosol | - | bin_019_contig15_450512_454465_+ | -